A KEGG organism pathway
Organism: Brevundimonas sp. M20 (Prokaryotes > Bacteria > Alphaproteobacteria > Brevundimonas)
The steps and any description are KEGG's general ones. This genome's genes are matched to them by orthology.
Only part of this genome's gene assignments is listed here.

[Genes]
- pnp (FKQ52_15350): polyribonucleotide nucleotidyltransferase [K00962; EC 2.7.7.8]
- ruvC (FKQ52_13575): crossover junction endodeoxyribonuclease RuvC [K01159; EC 3.1.21.10]
- FKQ52_06185: replicative DNA helicase [K02314; EC 5.6.2.3]
- polA (FKQ52_00610): DNA polymerase I [K02335; EC 2.7.7.7]
- dnaE (FKQ52_07740): DNA polymerase III subunit alpha [K02337; EC 2.7.7.7]
- dnaQ (FKQ52_00260): DNA polymerase III subunit epsilon [K02342; EC 2.7.7.7]
- ssb (FKQ52_04405): single-strand DNA-binding protein [K03111]
- ruvB (FKQ52_13565): holliday junction DNA helicase RuvB [K03551; EC 5.6.2.4]
- recA (FKQ52_03290): recombination protein RecA [K03553]
- recO (FKQ52_07570): DNA repair protein RecO (recombination protein O) [K03584]
- recF (FKQ52_02020): DNA replication and repair protein RecF [K03629]
- recN (FKQ52_12105): DNA repair protein RecN (Recombination protein N) [K03631]
- recQ (FKQ52_15830): ATP-dependent DNA helicase RecQ [K03654; EC 5.6.2.4]
- recG (FKQ52_07305): ATP-dependent DNA helicase RecG [K03655; EC 5.6.2.4]
- recJ (FKQ52_09175): single-stranded-DNA-specific exonuclease [K07462; EC 3.1.-.-]
- addA (FKQ52_15885): ATP-dependent helicase/nuclease subunit A [K16898; EC 5.6.2.4, 3.1.-.-]
- addB (FKQ52_15890): ATP-dependent helicase/nuclease subunit B [K16899; EC 5.6.2.4, 3.1.-.-]

The pathway described above: Homologous recombination - Brevundimonas sp. M20
KEGG pathway breu03440
Class: Genetic Information Processing > Replication and repair

Homologous recombination (HR) is essential for the accurate repair of DNA double-strand breaks (DSBs), potentially lethal lesions. HR takes place in the late S-G2 phase of the cell cycle and involves the generation of a single-stranded region of DNA, followed by strand invasion, formation of a Holliday junction, DNA synthesis using the intact strand as a template, branch migration and resolution. It is investigated that RecA/Rad51 family proteins play a central role. The breast cancer susceptibility protein Brca2 and the RecQ helicase BLM (Bloom syndrome mutated) are tumor suppressors that maintain genome integrity, at least in part, through HR.
